SRR9222046.asm1 (Gibbons-Lab/2021_microbiome_course_data): Transport, Outer Membrane
Organism: an organism or community that the file does not name
13 reactions.
The model file names no subsystems; reactions are grouped by the subsystem or pathway that their identifiers have in BiGG, VMH, KEGG or MetaCyc, so a group may be only a fragment of its pathway.

1. 1,4-alpha-D-glucan transport via diffusion (extracellular to periplasm) irreversible, EC 2.4.1.161
   1,4-alpha-D-glucan [extracellular space] -> 1,4-alpha-D-glucan [periplasm]

2. Adenosine transport via diffusion (extracellular to periplasm)
   Adenosine [extracellular space] <-> Adenosine [periplasm]

3. Cellulose export system
   Cellulose (n=4 repeating units) [periplasm] -> Cellulose (n=4 repeating units) [extracellular space]

4. Ferric-dicitrate transport via ton system (extracellular)
   Fe(III)dicitrate [extracellular space] + H+ [periplasm] -> Fe(III)dicitrate [periplasm] + H+ [cytosol]

5. Fe-enterobactin transport via ton system (extracellular)
   Fe-enterobactin [extracellular space] + H+ [periplasm] -> Fe-enterobactin [periplasm] + H+ [cytosol]

6. Bicarbonate transport via diffusion (extracellular to periplasm)
   Bicarbonate [extracellular space] <-> Bicarbonate [periplasm]

7. Maltohexaose transport via diffusion (extracellular to periplasm) irreversible
   Maltohexaose [extracellular space] -> Maltohexaose [periplasm]

8. MaltoseMaltotriose transport via diffusion (extracellular to periplasm) irreversible
   Maltose [extracellular space] -> Maltose [periplasm]

9. R 3 Hydroxy acid transport diffusion C141  extracellularperiplasm
   3 hydroxy cis myristol 7 en [periplasm] <-> 3 hydroxy cis myristol 7 en [extracellular space]

10. R 3 Hydroxy acid transport diffusion C80  extracellular to periplasm
   3 hydroxyoctanoic acid [periplasm] <-> 3 hydroxyoctanoic acid [extracellular space]

11. Salmochelin S4 Fe III transport via ton system extracellular
   H+ [periplasm] + Salmochelin-S4-Fe-III [extracellular space] -> H+ [cytosol] + Salmochelin-S4-Fe-III [periplasm]

12. Toluene  outer membrane porin transport
   Toluene [extracellular space] <-> Toluene [periplasm]

13. Uridine transport via diffusion (extracellular to periplasm)
   Uridine [extracellular space] <-> Uridine [periplasm]